One subsystem of AGORA2 Helicobacter pylori SNT49, a genome-scale metabolic model of Helicobacter pylori SNT49, version 2.01: 7 reactions and 13 genes.
Reactions are grouped by the subsystem they have in other AGORA2 strains.

1. Acetyl-CoA:carbon-dioxide ligase (ADP-forming), EC 6.4.1.2
   Acetyl-CoA + Carboxybiotin-carboxyl-carrier protein -> Holocarboxylase (biotin covalent bound to Lys residue of apoC) + Malonyl-CoA  (cytoplasm)
   Genes: HPSNT_RS02790 and HPSNT_RS04755

2. Acyl-CoA hydrolase
   Acyl coenzyme A + H2O <-> R total + CoA + 2 H+  (cytoplasm)
   Genes: HPSNT_RS04445

3. (R)-Acetoin racemase
   (R)-Acetoin <-> (S)-Acetoin  (cytoplasm)
   Genes: HPSNT_RS07475 or WP_000861433.1

4. (S)-alpha-hydroxyglutarate dehydrogenase
   NAD+ + (S)-2-Hydroxyglutarate <-> 2-Oxoglutarate + H+ + NADH  (cytoplasm)
   Genes: WP_000285100.1 or HPSNT_RS00645

5. alcohol dehydrogenase (glycerol), EC 1.1.1.1
   D-Glyceraldehyde + H+ + NADH <-> Glycerol + NAD+  (cytoplasm)
   Genes: HPSNT_RS05325

6. Pyruvate-flavodoxin oxidoreductase (EC 1.2.7.-), EC 1.2.7.1
   Acetyl-CoA + CO2 + Reduced ferredoxin <-> CoA + Oxidized ferredoxin + H+ + Pyruvate  (cytoplasm)
   Genes: HPSNT_RS05345 or HPSNT_RS05360 or HPSNT_RS05355 or HPSNT_RS05350

7. 2-aceto-2-hydroxybutanoate synthase, EC 2.2.1.6
   2-Oxobutanoate + H+ + Pyruvate -> (S)-2-Aceto-2-hydroxybutanoate + CO2  (cytoplasm)
   Genes: WP_000751293.1

Subsystem: Pyruvate metabolism